bit25955-sup-0003-suppdata-s3 (SifIngi/adipic_acid_cell_factory_design): Dicarboxylic acid biosynthesis (C10DCA)
Organism: an organism or community that the file does not name
4 reactions.

1. decanoate hydroxylase (DCAH)
   H+ + O2 + NADPH + Decanoate (n-C10:0) => H2O + NADP+ + -hydroxy-decanoate  (cytoplasm)

2. Fatty alcohol oxidase (decanoate) (DCAFAO)
   O2 + -hydroxy-decanoate => H2O + -oxo-decanoate  (cytoplasm)

3. Aldehyde dehydrogenase (hydroxy-decanoate) (ALDDHD)
   H2O + NAD+ + -oxo-decanoate => H+ + NADH + Decanedioate  (cytoplasm)

4. Dicarboxylic-acid--CoA ligase (decandioate) (DCCOAL10)
   CoA + ATP + Decanedioate <=> Decanedioyl-Coa + AMP + Diphosphate  (peroxisome)